Lipopolysaccharide Biosynthesis / Recycling in Trichlorobacter lovleyi SZ
Subsystem of KBase model GCF_000020385.1, a genome-scale metabolic model of Trichlorobacter lovleyi SZ. It holds 10 reactions and 1 gene.
The model file names no subsystems; reactions are grouped by the subsystem or pathway that their identifiers have in BiGG, VMH, KEGG or MetaCyc, so a group may be only a fragment of its pathway.

1. LPS heptose kinase I (LPS core synthesis) (rxn08708_c0)
   ATP + heptosyl-heptosyl-kdo2-lipidA -> ADP + 4 H+ + phospho-heptosyl-heptosyl-kdo2-lipidA  (cytosol)

2. heptosyltransferase III (LPS core synthesis) (rxn08712_c0)
   ADP-L-glycero-D-manno-heptose + phospho-heptosyl-heptosyl-kdo2-lipidA <-> ADP + heptosyl-phospho-heptosyl-heptosyl-kdo2-lipidA  (cytosol)
   Genes: GLOV_RS03815

3. LPS heptose kinase II (LPS core synthesis) (rxn08709_c0)
   ATP + heptosyl-phospho-heptosyl-heptosyl-kdo2-lipidA -> ADP + H+ + phospho-heptosyl-phospho-heptosyl-heptosyl-kdo2-lipidA  (cytosol)

4. 3-deoxy-D-manno-octulosonic acid transferase III (LPS core biosynthesis) (rxn08954_c0)
   CMP-KDO + phospho-heptosyl-phospho-heptosyl-heptosyl-kdo2-lipidA -> CMP + H+ + kdo-phospho-heptosyl-phospho-heptosyl-heptosyl-kdo2-lipidA  (cytosol)

5. rhamnosyltransferase I (LPS core biosynthesis) (rxn09225_c0)
   4 H+ + dTDP-rhamnose + kdo-phospho-heptosyl-phospho-heptosyl-heptosyl-kdo2-lipidA -> dTDP + inner core oligosaccharide lipid A  (cytosol)

6. glucosyltransferase I (LPS core synthesis) (rxn08618_c0)
   UDP-glucose + inner core oligosaccharide lipid A -> UDP + 4 H+ + glucosyl-inner core oligosaccharide lipid A  (cytosol)

7. galactosyltransferase I (LPS core synthesis) (rxn08583_c0)
   UDP-glucose + glucosyl-inner core oligosaccharide lipid A -> UDP + galactosyl-glucosyl-inner core oligosaccharide lipid A  (cytosol)

8. glucosyltransferase II (LPS core synthesis) (rxn08619_c0)
   UDP-glucose + galactosyl-glucosyl-inner core oligosaccharide lipid A -> UDP + glucosyl-galactosyl-glucosyl-inner core oligosaccharide lipid A  (cytosol)

9. glucosyltransferase III (LPS core synthesis) (rxn08620_c0)
   UDP-glucose + glucosyl-galactosyl-glucosyl-inner core oligosaccharide lipid A -> UDP + glucosyl-glucosyl-galactosyl-glucosyl-inner core oligosaccharide lipid A  (cytosol)

10. heptosyltransferase IV (LPS core synthesis) (rxn08713_c0)
   ADP-L-glycero-D-manno-heptose + glucosyl-glucosyl-galactosyl-glucosyl-inner core oligosaccharide lipid A -> ADP + core oligosaccharide lipid A  (cytosol)